Fructose and mannose metabolism in an organism or community that the file does not name
Subsystem of bin34.mdl (vicru93/Community-scale-metabolic-modelling-in-AD), a genome-scale metabolic model of an organism or community that the file does not name. It holds 3 reactions and 6 genes.
The model file names no subsystems; reactions are grouped by the subsystem or pathway that their identifiers have in BiGG, VMH, KEGG or MetaCyc, so a group may be only a fragment of its pathway.

reaction | equation | compartment | EC | gene rule | PMID
rxn00642_c0: GDP-mannose 4,6-hydro-lyase (GDP-4-dehydro-6-deoxy-D-mannose-forming) | GDP-mannose -> H2O + GDP-4-dehydro-D-rhamnose | cytosol | 4.2.1.47 | bin34.fa_assembly.RAST.CDS.1567 and bin34.fa_assembly.RAST.CDS.1567_mRNA | -
rxn01620_c0: L-Fuculose-1-phosphate lactaldehyde-lyase | L-Fuculose1-phosphate <-> Glycerone-phosphate + L-Lactaldehyde | cytosol | 4.1.2.17 | bin34.fa_assembly.RAST.CDS.1185 and bin34.fa_assembly.RAST.CDS.1185_mRNA | -
rxn01329_c0: D-Mannose 6-phosphate 1,6-phosphomutase | D-mannose-6-phosphate <-> D-Mannose1-phosphate | cytosol | 5.4.2.8 | bin34.fa_assembly.RAST.CDS.1568 and bin34.fa_assembly.RAST.CDS.130 | -

Genes: bin34.fa_assembly.RAST.CDS.1567, bin34.fa_assembly.RAST.CDS.1567_mRNA, bin34.fa_assembly.RAST.CDS.1185, bin34.fa_assembly.RAST.CDS.1185_mRNA, bin34.fa_assembly.RAST.CDS.1568, bin34.fa_assembly.RAST.CDS.130